coenzyme A biosynthesis II (eukaryotic) in an organism or community that the file does not name
Subsystem of output_orthofinder_from_HS (PaulineGHG/aucomana), a genome-scale metabolic model of an organism or community that the file does not name. It holds 3 reactions and 3 genes.

- H+ + (R)-4'-phosphopantothenoyl-L-cysteine -> 4'-phosphopantetheine + CO2 in the cytosol. phosphopantothenoylcysteine decarboxylase/phosphopantothenate--cysteine ligase, encoded by SF3678.
- H+ + 4'-phosphopantetheine + ATP -> 3'-dephospho-CoA + diphosphate in the cytosol. pantetheine-phosphate adenylyltransferase, encoded by SF3673.
- 3'-dephospho-CoA + ATP -> H+ + CoA + ADP in the cytosol. dephospho-CoA kinase, encoded by SF0100.